One subsystem of iMT1026 (desmondlun/MOST), a genome-scale metabolic model of an organism or community that the file does not name: 15 reactions.

1. chitin deacetylase
   H2O + Chitin (monomer) -> Acetate + Chitosan  (cytosol)

2. phosphoglucosamine mutase, EC 5.4.2.10
   D-Glucosamine 1-phosphate <-> D-Glucosamine 6-phosphate  (cytosol)

3. D1-pyrroline-5-carboxylate dehydrogenase, mitochondrial, EC 1.5.1.12
   H2O + NADP + L-Glutamate 5-semialdehyde -> 2 H+ + NADPH + L-Glutamate  (mitochondria)

4. glutaminase, EC 1.4.1.13, 1.4.7.1, 3.5.1.2
   H2O + L-Glutamine -> Ammonium + L-Glutamate  (cytosol)

5. Glutamate Decarboxylase, EC 4.1.1.15
   H+ + L-Glutamate -> CO2 + 4-Aminobutanoate  (cytosol)

6. 4-aminobutyrate transaminase, EC 2.6.1.19
   2-Oxoglutarate + 4-Aminobutanoate -> L-Glutamate + Succinate semialdehyde  (cytosol)

7. glutamate dehydrogenase (NAD), EC 1.4.1.2, 1.4.1.3, 1.4.1.4
   H2O + L-Glutamate + NAD+ -> H+ + Ammonium + 2-Oxoglutarate + NADH  (cytosol)

8. glutamate synthase (NADPH), EC 1.4.1.13
   H+ + 2-Oxoglutarate + L-Glutamine + NADPH -> 2 L-Glutamate + NADP  (cytosol)

9. L-glutamate:ferredoxin oxidoreductase (transaminating)
   2 H+ + 2-Oxoglutarate + L-Glutamine + 2 Reduced ferredoxin -> 2 L-Glutamate + 2 Oxidized ferredoxin  (cytosol)

10. glutamate dehydrogenase (NADP)
   H+ + Ammonium + 2-Oxoglutarate + NADPH -> H2O + L-Glutamate + NADP  (cytosol)

11. glutamate synthase (NADH2), EC 1.4.1.14
   H+ + 2-Oxoglutarate + L-Glutamine + NADH -> 2 L-Glutamate + NAD+  (cytosol)

12. succinate-semialdehyde dehydrogenase (NADP), EC 1.2.1.16, 1.2.1.79
   H2O + NADP + Succinate semialdehyde -> 2 H+ + NADPH + Succinate  (cytosol)

13. 1-pyrroline-5-carboxylate dehydrogenase, mitochondrial, EC 1.2.1.88, 1.5.1.12
   2 H2O + NAD+ + 1-Pyrroline-5-carboxylate -> H+ + NADH + L-Glutamate  (mitochondria)

14. glutathione oxidoreductase, EC 1.8.1.7
   H+ + NADPH + Oxidized glutathione -> NADP + 2 Reduced glutathione  (mitochondria)

15. glutathione peroxidase, mitochondria, EC 1.11.1.9
   H2O2 + 2 Reduced glutathione -> 2 H2O + Oxidized glutathione  (mitochondria)

Subsystem: Glutamate Metabolism